Starch and sucrose metabolism in Pseudoflavonifractor sp. An176
Subsystem of 1965572.0 (lanl/friendlyNets), a genome-scale metabolic model of Pseudoflavonifractor sp. An176. It holds 6 reactions and 6 genes.
The model file names no subsystems; reactions are grouped by the subsystem or pathway that their identifiers have in BiGG, VMH, KEGG or MetaCyc, so a group may be only a fragment of its pathway.

1. ATP:alpha-D-glucose-1-phosphate adenylyltransferase, EC 2.7.7.27
   ATP + Glucose-1-phosphate -> ADPglucose + PPi  (cytosol)
   Genes: WP_087230223.1 and WP_087230226.1

2. Maltose:phosphate 1-beta-D-glucosyltransferase, EC 2.4.1.8
   Phosphate + Maltose <-> beta-D-Glucose 1-phosphate + D-Glucose  (cytosol)
   Genes: WP_087231871.1 or WP_087230232.1

3. Amylomaltase (maltotetraose), EC 2.4.1.25, 2.4.1.8, 3.2.1.20
   Maltose + Maltotetraose <-> D-Glucose + Maltopentaose  (cytosol)
   Genes: WP_087232584.1

4. Amylomaltase (maltopentaose), EC 2.4.1.25, 2.4.1.8, 3.2.1.20
   Maltose + Maltopentaose <-> Maltohexaose + D-Glucose  (cytosol)
   Genes: WP_087232584.1

5. alpha,alpha-Trehalose-6-phosphate phosphoglucohydrolase, EC 3.2.1.122, 3.2.1.93
   Trehalose 6-phosphate + H2O <-> D-glucose-6-phosphate + D-Glucose  (cytosol)
   Genes: WP_087232446.1

6. Amylomaltase (maltotriose), EC 2.4.1.25, 2.4.1.8, 3.2.1.20
   Amylotriose + Maltose <-> D-Glucose + Maltotetraose  (cytosol)
   Genes: WP_087232584.1

Genes: WP_087232584.1, WP_087230223.1, WP_087230226.1, WP_087231871.1, WP_087230232.1, WP_087232446.1